A KEGG organism pathway
Organism: Geobacter sp. FeAm09 (Prokaryotes > Bacteria > Thermodesulfobacteriota > Geobacter)
The steps and any description are KEGG's general ones. This genome's genes are matched to them by orthology.

Reaction sequence 1:
(1) UMP <=> UDP. ATP + UMP <=> ADP + UDP (R00158, EC 2.7.4.22). Catalysed by uridylate kinase: FO488_13565.
(2) UDP <=> UTP. ATP + UDP <=> ADP + UTP (R00156, EC 2.7.4.6). Catalysed by nucleoside-diphosphate kinase: FO488_01400.
(3) UTP => CTP. ATP + UTP + Ammonia <=> ADP + Orthophosphate + CTP (R00571, EC 6.3.4.2). Catalysed by CTP synthase: FO488_07310. Alternatively: ATP + UTP + L-Glutamine + H2O <=> ADP + Orthophosphate + CTP + L-Glutamate (R00573, EC 6.3.4.2). Catalysed by CTP synthase: FO488_07310.
(4) CTP <=> CDP. ATP + CDP <=> ADP + CTP (R00570, EC 2.7.4.6). Catalysed by nucleoside-diphosphate kinase: FO488_01400.

Reaction sequence 2:
(1) L-Glutamine => Carbamoyl phosphate. 2 ATP + L-Glutamine + HCO3- + H2O <=> 2 ADP + Orthophosphate + L-Glutamate + Carbamoyl phosphate (R00575, EC 6.3.5.5). Catalysed by carbamoyl-phosphate synthase large subunit: carB (FO488_09250); carbamoyl-phosphate synthase small subunit: carA (FO488_09270).
(2) Carbamoyl phosphate => N-Carbamoyl-L-aspartate. Carbamoyl phosphate + L-Aspartate <=> Orthophosphate + N-Carbamoyl-L-aspartate (R01397, EC 2.1.3.2). Catalysed by aspartate carbamoyltransferase catalytic subunit: FO488_09285.
(3) N-Carbamoyl-L-aspartate <=> (S)-Dihydroorotate. (S)-Dihydroorotate + H2O <=> N-Carbamoyl-L-aspartate (R01993, EC 3.5.2.3). Catalysed by dihydroorotase: FO488_09280.
(4) (S)-Dihydroorotate <=> Orotate. (S)-Dihydroorotate + NAD+ <=> Orotate + H+ + NADH (R01869, EC 1.3.1.14). Catalysed by dihydroorotate dehydrogenase (NAD+) catalytic subunit: FO488_12000.
(5) Orotate + 5-Phospho-alpha-D-ribose 1-diphosphate <=> Orotidine 5'-phosphate. Orotidine 5'-phosphate + Diphosphate <=> Orotate + 5-Phospho-alpha-D-ribose 1-diphosphate (R01870, EC 2.4.2.10). Catalysed by orotate phosphoribosyltransferase: pyrE (FO488_10585).
(6) Orotidine 5'-phosphate => UMP. Orotidine 5'-phosphate <=> UMP + CO2 (R00965, EC 4.1.1.23). Catalysed by orotidine-5'-phosphate decarboxylase: pyrF (FO488_09415).

Reaction sequence 3:
(1) UDP => dUDP. dUDP + Thioredoxin disulfide + H2O <=> Thioredoxin + UDP (R02018, EC 1.17.4.1). Catalysed by ribonucleoside-diphosphate reductase alpha chain: FO488_09435.
(2) dUDP <=> dUTP. ATP + dUDP <=> ADP + dUTP (R02331, EC 2.7.4.6). Catalysed by nucleoside-diphosphate kinase: FO488_01400.
(3) dUTP => dUMP. dUTP + H2O <=> dUMP + Diphosphate (R02100, EC 3.6.1.23). Catalysed by dUTP diphosphatase: FO488_08245.
(4) dUMP => dTMP. 5,10-Methylenetetrahydrofolate + dUMP + NADPH + H+ <=> Tetrahydrofolate + dTMP + NADP+ (R06613, EC 2.1.1.148). Catalysed by thymidylate synthase (FAD): FO488_03905.
(5) dTMP => dTDP. ATP + dTMP <=> ADP + dTDP (R02094, EC 2.7.4.9). Catalysed by dTMP kinase: FO488_09685.
(6) dTDP <=> dTTP. ATP + dTDP <=> ADP + dTTP (R02093, EC 2.7.4.6). Catalysed by nucleoside-diphosphate kinase: FO488_01400.

Reaction sequence 4:
(1) ADP => dADP. dADP + Thioredoxin disulfide + H2O <=> Thioredoxin + ADP (R02017, EC 1.17.4.1). Catalysed by ribonucleoside-diphosphate reductase alpha chain: FO488_09435.
(2) dADP => dATP. ATP + dADP <=> ADP + dATP (R01137, EC 2.7.4.6). Catalysed by nucleoside-diphosphate kinase: FO488_01400.
(3) New starting compound: GDP => dGDP. dGDP + Thioredoxin disulfide + H2O <=> GDP + Thioredoxin (R02019, EC 1.17.4.1). Catalysed by ribonucleoside-diphosphate reductase alpha chain: FO488_09435.
(4) dGDP => dGTP. ATP + dGDP <=> ADP + dGTP (R01857, EC 2.7.4.6). Catalysed by nucleoside-diphosphate kinase: FO488_01400.
(5) New starting compound: CDP => dCDP. dCDP + Thioredoxin disulfide + H2O <=> Thioredoxin + CDP (R02024, EC 1.17.4.1). Catalysed by ribonucleoside-diphosphate reductase alpha chain: FO488_09435.
(6) dCDP <=> dCTP. ATP + dCDP <=> ADP + dCTP (R02326, EC 2.7.4.6). Catalysed by nucleoside-diphosphate kinase: FO488_01400.
(7) New starting compound: UDP => dUDP. Reaction R02018 (FO488_09435), as in step 1 of reaction sequence 3.
(8) dUDP <=> dUTP. Reaction R02331 (FO488_01400), as in step 2 of reaction sequence 3.

Further reactions:
Uracil => UMP. UMP + Diphosphate <=> Uracil + 5-Phospho-alpha-D-ribose 1-diphosphate (R00966, EC 2.4.2.9). Catalysed by uracil phosphoribosyltransferase: FO488_01750; pyrimidine operon attenuation protein / uracil phosphoribosyltransferase: pyrR (FO488_09290).
UMP => Uridine. UMP + H2O <=> Uridine + Orthophosphate (R00963, EC 3.1.3.5). Catalysed by 5'/3'-nucleotidase: surE (FO488_05980).
Uridine <=> Uracil. Uridine + Orthophosphate <=> Uracil + alpha-D-Ribose 1-phosphate (R01876, EC 2.4.2.2). Catalysed by purine/pyrimidine-nucleoside phosphorylase: FO488_01745.
dUMP => dUDP. ATP + dUMP <=> ADP + dUDP (R02098, EC 2.7.4.9). Catalysed by dTMP kinase: FO488_09685.
dUMP => Deoxyuridine. dUMP + H2O <=> Deoxyuridine + Orthophosphate (R02102, EC 3.1.3.5, 3.1.3.89). Catalysed by 5'/3'-nucleotidase: surE; 5'-deoxynucleotidase: FO488_07475.
dTMP => Thymidine. dTMP + H2O <=> Thymidine + Orthophosphate (R01569, EC 3.1.3.5, 3.1.3.89). Catalysed by 5'/3'-nucleotidase: surE; 5'-deoxynucleotidase: FO488_07475.
Thymidine <=> Thymine + 2-Deoxy-D-ribose 1-phosphate. Thymidine + Orthophosphate <=> Thymine + 2-Deoxy-D-ribose 1-phosphate (R01570, EC 2.4.2.2). Catalysed by purine/pyrimidine-nucleoside phosphorylase: FO488_01745.
dTTP => dTMP. dTTP + H2O <=> dTMP + Diphosphate (R11323, EC 3.6.1.9, 3.6.1.-). Catalysed by nucleoside triphosphate diphosphatase: mazG (FO488_09915); nucleoside triphosphate pyrophosphatase: FO488_01445.
UTP => UMP. UTP + H2O <=> UMP + Diphosphate (R00662, EC 3.6.1.9, 3.6.1.-). Catalysed by nucleoside triphosphate diphosphatase: mazG; nucleoside triphosphate pyrophosphatase: FO488_01445.
CTP => CMP. CTP + H2O <=> CMP + Diphosphate (R00515, EC 3.6.1.9, 3.6.1.-). Catalysed by nucleoside triphosphate diphosphatase: mazG; nucleoside triphosphate pyrophosphatase: FO488_01445.
Cytosine <=> Cytidine. Cytidine + Orthophosphate <=> Cytosine + alpha-D-Ribose 1-phosphate (R02296, EC 2.4.2.2). Catalysed by purine/pyrimidine-nucleoside phosphorylase: FO488_01745.
CMP => Cytidine. CMP + H2O <=> Cytidine + Orthophosphate (R00511, EC 3.1.3.5). Catalysed by 5'/3'-nucleotidase: surE.
CMP <=> CDP. ATP + CMP <=> ADP + CDP (R00512, EC 2.7.4.25). Catalysed by CMP/dCMP kinase: FO488_11350.
dCMP => dUMP. dCMP + H2O <=> dUMP + Ammonia (R01663, EC 3.5.4.12). Catalysed by dCMP deaminase: FO488_06885.
dCMP => Deoxycytidine. dCMP + H2O <=> Deoxycytidine + Orthophosphate (R01664, EC 3.1.3.5, 3.1.3.89). Catalysed by 5'/3'-nucleotidase: surE; 5'-deoxynucleotidase: FO488_07475.
dCMP <=> dCDP. ATP + dCMP <=> ADP + dCDP (R01665, EC 2.7.4.25). Catalysed by CMP/dCMP kinase: FO488_11350.
2'-Deoxy-5-hydroxymethylcytidine-5'-diphosphate => 2'-Deoxy-5-hydroxymethylcytidine-5'-triphosphate. 2'-Deoxy-5-hydroxymethylcytidine-5'-diphosphate + ATP <=> 2'-Deoxy-5-hydroxymethylcytidine-5'-triphosphate + ADP (R00139, EC 2.7.4.6). Catalysed by nucleoside-diphosphate kinase: FO488_01400.
2',3'-Cyclic UMP => 3'-UMP. 2',3'-Cyclic UMP + H2O <=> 3'-UMP (R03538, EC 3.1.4.16). Catalysed by 2',3'-cyclic-nucleotide 2'-phosphodiesterase: FO488_17175.
3'-UMP => Uridine. 3'-UMP + H2O <=> Uridine + Orthophosphate (R01877, EC 3.1.3.6). Catalysed by 5'/3'-nucleotidase: surE.
2',3'-Cyclic CMP => 3'-CMP. 2',3'-Cyclic CMP + H2O <=> 3'-CMP (R03929, EC 3.1.4.16). Catalysed by 2',3'-cyclic-nucleotide 2'-phosphodiesterase: FO488_17175.
3'-CMP => Cytidine. 3'-CMP + H2O <=> Cytidine + Orthophosphate (R02370, EC 3.1.3.6). Catalysed by 5'/3'-nucleotidase: surE.

Name of this pathway: Pyrimidine metabolism - Geobacter sp. FeAm09
KEGG pathway gef00240
Class: Metabolism > Nucleotide metabolism

Modules complete in this genome:
Pyrimidine ribonucleotide biosynthesis, UMP => UDP/UTP,CDP/CTP (M00052)
